Tryptophan metabolism in Secundilactobacillus mixtipabuli
Subsystem of Lactobacillus mixtipabuli strain IWT30 (Tjmoutinho/Lactobacillus), a genome-scale metabolic model of Secundilactobacillus mixtipabuli. It holds 3 reactions and 2 genes.
The model file names no subsystems; reactions are grouped by the subsystem or pathway that their identifiers have in BiGG, VMH, KEGG or MetaCyc, so a group may be only a fragment of its pathway.

reaction | equation | compartment | EC | gene rule | PMID
rxn03366_c: rxn03366 | H2O + NADP + 5-(2'-Formylethyl)-4,6-dihydroxypicolinate ⇌ NADPH + 2 H+ + 5-(2'-Carboxyethyl)-4,6-dihydroxypicolinate | cytosol | 1.2.1.- | 1435342_._4_._peg_._948 | -
rxn03365_c: rxn03365 | H2O + NAD + 5-(2'-Formylethyl)-4,6-dihydroxypicolinate ⇌ NADH + 2 H+ + 5-(2'-Carboxyethyl)-4,6-dihydroxypicolinate | cytosol | 1.2.1.- | 1435342_._4_._peg_._948 | -
rxn02222_c: Indole-3-acetamide amidohydrolase | H2O + Indole-3-acetamide → NH3 + Indoleacetate | cytosol | 3.5.1.4 | 1435342_._4_._peg_._1014 | -

Genes: 1435342_._4_._peg_._948, 1435342_._4_._peg_._1014